Membrane Lipid Metabolism in Pantoea dispersa
Subsystem of Pantoea.dispersa_3_model (LanCong07/maize), a genome-scale metabolic model of Pantoea dispersa. It holds 10 reactions and 1 gene.
The model file names no subsystems; reactions are grouped by the subsystem or pathway that their identifiers have in BiGG, VMH, KEGG or MetaCyc, so a group may be only a fragment of its pathway.

1. Acetyl-CoA C-acetyltransferase (ACACT1r), EC 2.3.1.9
   2 Acetyl-CoA <=> Acetoacetyl-CoA + CoA  (cytosol)

2. Acyl-CoA dehydrogenase (hexanoyl-CoA) (ACOAD2f), EC 1.3.99.3
   FAD + Hexanoyl-CoA (n-C6:0CoA) <=> FADH2 + Trans-Hex-2-enoyl-CoA  (cytosol)
   Genes: bin2_fa_14

3. Acyl-CoA dehydrogenase (octanoyl-CoA) (ACOAD3f), EC 1.3.3.6, 1.3.8.7, 1.3.8.8, 1.3.99.-, 1.3.99.3
   FAD + Octanoyl-CoA (n-C8:0CoA) <=> FADH2 + Trans-Oct-2-enoyl-CoA  (cytosol)
   Genes: bin2_fa_14

4. Acyl-CoA dehydrogenase (decanoyl-CoA) (ACOAD4f), EC 1.3.99.3
   Decanoyl-CoA (n-C10:0CoA) + FAD <=> Trans-Dec-2-enoyl-CoA + FADH2  (cytosol)
   Genes: bin2_fa_14

5. Acyl-CoA dehydrogenase (dodecanoyl-CoA) (ACOAD5f), EC 1.3.3.6, 1.3.8.7, 1.3.8.8, 1.3.99.-, 1.3.99.3
   Dodecanoyl-CoA (n-C12:0CoA) + FAD <=> Trans-Dodec-2-enoyl-CoA + FADH2  (cytosol)
   Genes: bin2_fa_14

6. Acyl-CoA dehydrogenase (tetradecanoyl-CoA) (ACOAD6f), EC 1.3.3.6, 1.3.8.7, 1.3.8.8, 1.3.8.9, 1.3.99.-, 1.3.99.3
   FAD + Tetradecanoyl-CoA (n-C14:0CoA) <=> FADH2 + Trans-Tetradec-2-enoyl-CoA  (cytosol)
   Genes: bin2_fa_14

7. Acyl-CoA dehydrogenase (hexadecanoyl-CoA) (ACOAD7f), EC 1.3.3.6, 1.3.8.7, 1.3.8.8, 1.3.8.9, 1.3.99.-, 1.3.99.3
   FAD + Palmitoyl-CoA (n-C16:0CoA) <=> FADH2 + Trans-Hexadec-2-enoyl-CoA  (cytosol)
   Genes: bin2_fa_14

8. Acyl-CoA dehydrogenase (octadecanoyl-CoA) (ACOAD8f)
   FAD + Stearoyl-CoA (n-C18:0CoA) <=> FADH2 + Trans-Octadec-2-enoyl-CoA  (cytosol)
   Genes: bin2_fa_14

9. Acyl-CoA dehydrogenase (butanoyl-CoA) (ACOAD1f), EC 1.3.3.6, 1.3.8.1, 1.3.8.7, 1.3.99.-, 1.3.99.3
   Butanoyl-CoA + FAD => Crotonoyl-CoA + FADH2  (cytosol)
   Genes: bin2_fa_14

10. Acyl-CoA dehydrogenase (butanoyl-CoA) (ACOAD1fr)
   Crotonoyl-CoA + FADH2 => Butanoyl-CoA + FAD  (cytosol)